Purine synthesis in Pseudomonas stutzeri CCUG 29243
Subsystem of AGORA2 Pseudomonas stutzeri CCUG 29243, a genome-scale metabolic model of Pseudomonas stutzeri CCUG 29243, version 2.01. It holds 12 reactions and 12 genes.
Reactions are grouped by the subsystem they have in other AGORA2 strains.

reaction | equation | compartment | EC | gene rule | PMID
adenylsuccinate lyase | N6-(1,2-Dicarboxyethyl)-AMP <-> AMP + Fumarate | cytoplasm | 4.3.2.2 | A458_RS31005 | -
adenylosuccinate lyase | (S)-2-[5-Amino-1-(5-phospho-D-ribosyl)imidazole-4-carboxamido]succinate <-> 5-Amino-1-(5-Phospho-D-ribosyl)imidazole-4-carboxamide + Fumarate | cytoplasm | 4.3.2.2 | A458_RS31005 | -
Phosphoribosylaminoimidazolecarboxamide Formyltransferase | 10-Formyltetrahydrofolate + 5-Amino-1-(5-Phospho-D-ribosyl)imidazole-4-carboxamide <-> 5-Formamido-1-(5-phospho-D-ribosyl)imidazole-4-carboxamide + 5,6,7,8-Tetrahydrofolate | cytoplasm | 2.1.2.3 | 1196835.3.868_12.peg | -
IMP Cyclohydrolase | H2O + IMP <-> 5-Formamido-1-(5-phospho-D-ribosyl)imidazole-4-carboxamide | cytoplasm | 2.1.2.3, 3.5.4.10 | 1196835.3.868_12.peg | -
Glutamine Phosphoribosyldiphosphate Amidotransferase | L-glutamine + H2O + 5-Phospho-alpha-D-ribose 1-diphosphate -> L-glutamate + Diphosphate + 5-Phospho-beta-D-ribosylamine | cytoplasm | 2.4.2.14 | 1196835.3.2389.peg | -
phosphoribosylglycinamide synthetase | ATP + Glycine + 5-Phospho-beta-D-ribosylamine -> ADP + N1-(5-Phospho-D-ribosyl)glycinamide + H+ + phosphate | cytoplasm | 6.3.4.13 | 1196835.3.866.peg | -
phosphoribosylglycinamide formyltransferase, irreversible | 10-Formyltetrahydrofolate + N1-(5-Phospho-D-ribosyl)glycinamide -> N2-Formyl-N1-(5-phospho-D-ribosyl)glycinamide + H+ + 5,6,7,8-Tetrahydrofolate | cytoplasm | 2.1.2.2 | 1196835.3.2985_3.peg or 1196835.3.3182_4.peg | -
Phosphoribosylformylglycinamidine Synthase | ATP + N2-Formyl-N1-(5-phospho-D-ribosyl)glycinamide + L-glutamine + H2O -> ADP + 2-(Formamido)-N1-(5-phospho-D-ribosyl)acetamidine + L-glutamate + H+ + phosphate | cytoplasm | 6.3.5.3 | 1196835.3.3189_5_6.peg or 1196835.3.3189_5_6.peg | -
phosphoribosylaminoimidazole synthase | ATP + 2-(Formamido)-N1-(5-phospho-D-ribosyl)acetamidine -> ADP + 5-amino-1-(5-phospho-D-ribosyl)imidazole + 2 H+ + phosphate | cytoplasm | 6.3.3.1 | 1196835.3.2984_8.peg | -
Phosphoribosylaminoimidazole carboxylase | 5-amino-1-(5-phospho-D-ribosyl)imidazole + ATP + Bicarbonate -> 5-amino-1-(5-phospho-D-ribosyl)imidazole-4-carboxylate + ADP + H+ + phosphate | cytoplasm | 4.1.1.21 | 1196835.3.4076_9.peg or 1196835.3.4077_22.peg | -
phosphoribosylaminoimidazolesuccinocarboxamide synthase | 5-amino-1-(5-phospho-D-ribosyl)imidazole-4-carboxylate + L-aspartate + ATP -> (S)-2-[5-Amino-1-(5-phospho-D-ribosyl)imidazole-4-carboxamido]succinate + ADP + H+ + phosphate | cytoplasm | 6.3.2.6 | 1196835.3.2941_10.peg | -
GAR transformylase-T | ATP + Formate + N1-(5-Phospho-D-ribosyl)glycinamide -> ADP + N2-Formyl-N1-(5-phospho-D-ribosyl)glycinamide + H+ + phosphate | cytoplasm | 2.1.2.- | A458_RS37610 | -